SRR9222050.asm1 (Gibbons-Lab/2021_microbiome_course_data): Membrane Lipid Metabolism
Organism: an organism or community that the file does not name
20 reactions and 9 genes.
The model file names no subsystems; reactions are grouped by the subsystem or pathway that their identifiers have in BiGG, VMH, KEGG or MetaCyc, so a group may be only a fragment of its pathway.

reaction | equation | compartment | EC | gene rule | PMID
Acetyl-CoA C-acetyltransferase | 2 Acetyl-CoA <=> Acetoacetyl-CoA + Coenzyme A | cytosol | 2.3.1.9 | - | -
3-hydroxyacyl-CoA dehydrogenase (acetoacetyl-CoA) | Acetoacetyl-CoA + H+ + Nicotinamide adenine dinucleotide - reduced <=> (S)-3-Hydroxybutanoyl-CoA + Nicotinamide adenine dinucleotide | cytosol | 1.1.1.35 | k141_21_23 | -
3-hydroxyacyl-CoA dehydratase (3-hydroxybutanoyl-CoA) | (S)-3-Hydroxybutanoyl-CoA <=> Crotonoyl-CoA + H2O | cytosol | 4.2.1.150, 4.2.1.17, 4.2.1.55 | k141_8_2 | -
Acetyl-CoA C-acyltransferase (hexanoyl-CoA) (r) | Acetyl-CoA + Hexanoyl-CoA (n-C6:0CoA) <=> 3-Oxooctanoyl-CoA + Coenzyme A | cytosol | 2.3.1.9 | - | -
Acetyl-CoA C-acyltransferase (dodecanoyl-CoA) (r) | Acetyl-CoA + Dodecanoyl-CoA (n-C12:0CoA) <=> 3-Oxotetradecanoyl-CoA + Coenzyme A | cytosol | 2.3.1.16, 2.3.1.9 | - | -
3-hydroxyacyl-CoA dehydrogenase (3-oxotetradecanoyl-CoA) | 3-Oxotetradecanoyl-CoA + H+ + Nicotinamide adenine dinucleotide - reduced <=> (S)-3-Hydroxytetradecanoyl-CoA + Nicotinamide adenine dinucleotide | cytosol | 1.1.1.211, 1.1.1.35 | - | -
3-hydroxyacyl-CoA dehydratase (3-hydroxytetradecanoyl-CoA) | (S)-3-Hydroxytetradecanoyl-CoA <=> H2O + Trans-Tetradec-2-enoyl-CoA | cytosol | 4.2.1.17, 4.2.1.74 | k141_8_2 | -
3-cis-2-trans-enoyl-CoA isomerase | Tetradecenoyl-CoA (n-C14:1CoA) <=> Trans-Tetradec-2-enoyl-CoA | cytosol | 5.3.3.8 | k141_8_2 | -
Acetyl-CoA carboxylase | Acetyl-CoA + ATP + Bicarbonate => ADP + H+ + Malonyl CoA + Phosphate | cytosol | 6.4.1.2 | k141_8_11 or k141_8_13 or k141_8_14 or k141_8_15 or (k141_8_11 and k141_8_13) or (k141_8_13 and k141_8_14) or (k141_8_13 and k141_8_15) or (k141_8_13 and k141_8_14 and k141_8_15) or (k141_8_11 and k141_8_13 and k141_8_14 and k141_8_15) or (k141_41_203 and k141_8_11 and k141_8_13 and k141_8_14 and k141_8_15) | -
Malonyl-CoA-ACP transacylase | Acyl carrier protein + Malonyl CoA <=> Coenzyme A + Malonyl-[acyl-carrier protein] | cytosol | 2.3.1.-, 2.3.1.0, 2.3.1.39, 2.3.1.85, 2.3.1.86 | k141_38_11 or k141_8_8 or (k141_38_11 and k141_8_8) | -
Acyl-CoA dehydrogenase (butanoyl-CoA) | Butanoyl-CoA + Flavin adenine dinucleotide oxidized => Crotonoyl-CoA + Flavin adenine dinucleotide reduced | cytosol | 1.3.3.6, 1.3.8.1, 1.3.8.7, 1.3.99.-, 1.3.99.3 | - | -
3-cis-2-trans-enoyl-CoA isomerase | Hexadecenoyl-CoA (n-C16:1CoA) <=> Trans-Hexadec-2-enoyl-CoA | cytosol | 5.3.3.8 | k141_8_2 | -
3-hydroxyacyl-CoA dehydratase (3-hydroxyhexadecanoyl-CoA) | (S)-3-Hydroxyhexadecanoyl-CoA <=> H2O + Trans-Hexadec-2-enoyl-CoA | cytosol | 4.2.1.17, 4.2.1.74 | k141_8_2 | -
3-cis-2-trans-enoyl-CoA isomerase | Octadecenoyl-CoA (n-C18:1CoA) <=> Trans-Octadec-2-enoyl-CoA | cytosol | 5.3.3.8 | k141_8_2 | -
3-hydroxyacyl-CoA dehydratase (3-hydroxyoctadecanoyl-CoA) | (S)-3-Hydroxyoctadecanoyl-CoA <=> H2O + Trans-Octadec-2-enoyl-CoA | cytosol | 4.2.1.134, 4.2.1.17 | k141_8_2 | -
3-hydroxyacyl-CoA dehydratase (3-hydroxyhexanoyl-CoA) | (S)-3-Hydroxyhexanoyl-CoA <=> H2O + Trans-Hex-2-enoyl-CoA | cytosol | 4.2.1.17, 4.2.1.74 | k141_8_2 | -
3-hydroxyacyl-CoA dehydratase (3-hydroxyoctanoyl-CoA) | (S)-3-Hydroxyoctanoyl-CoA <=> H2O + Trans-Oct-2-enoyl-CoA | cytosol | 4.2.1.17, 4.2.1.74 | k141_8_2 | -
3-hydroxyacyl-CoA dehydratase (3-hydroxydecanoyl-CoA) | (S)-3-Hydroxydecanoyl-CoA <=> Trans-Dec-2-enoyl-CoA + H2O | cytosol | 4.2.1.17, 4.2.1.74 | k141_8_2 | -
3-hydroxyacyl-CoA dehydratase (3-hydroxydodecanoyl-CoA) | (S)-3-Hydroxydodecanoyl-CoA <=> Trans-Dodec-2-enoyl-CoA + H2O | cytosol | 4.2.1.17, 4.2.1.74 | k141_8_2 | -
3-hydroxyacyl-CoA dehydratase (3-hydroxypentanoyl-CoA) | 3-Hydroxypentoyl-CoA <=> H2O + Pent-2-enoyl-CoA | cytosol | - | k141_8_2 | -